Reactions with no subsystem in Geobacillus sp. (strain WCH70) (part 2 of 5)
Subsystem of Path2Models BMID000000141099, a genome-scale metabolic model of Geobacillus sp. (strain WCH70). It holds 647 reactions and 480 genes.

135. MNXR63877_i
   ATP + octanoate + lipoylprotein ⇌ diphosphate(3-) + AMP + a [lipoyl-carrier protein] N6-octanoyl-L-lysine  (intracellular)

136. MNXR62670_i, EC 6.2.1.3
   2 H(+) + 3-oxocholest-4-en-26-oate + CoA + ATP ⇌ diphosphate(3-) + AMP + 3-oxocholest-4-en-26-oyl-CoA  (intracellular)
   Genes: MetaCyc_GH2C_741_MONOMER or MetaCyc_GH2C_1309_MONOMER or MetaCyc_GH2C_2028_MONOMER

137. MNXR22341_i, EC 6.2.1.3
   diphosphate(3-) + AMP + 3-[(3aS,4S,7aS)-7a-methyl-1,5-dioxo-octahydro-1H-inden-4-yl]propanoyl-CoA ⇌ CoA + ATP + 9,17-dioxo-1,2,3,4,10,19-hexanorandrostan-5-oate  (intracellular)
   Genes: MetaCyc_GH2C_741_MONOMER or MetaCyc_GH2C_1309_MONOMER or MetaCyc_GH2C_2028_MONOMER

138. RXN66-484
   pristanate + CoA + ATP ⇌ pristanoyl-CoA + diphosphate(3-) + AMP  (intracellular)
   Genes: MetaCyc_GH2C_741_MONOMER or MetaCyc_GH2C_1309_MONOMER or MetaCyc_GH2C_2028_MONOMER

139. RXN66-480
   phytenate: C20H37O2 + ATP + CoA ⇌ phytenoyl-CoA: C41H68N7O17P3S + AMP + diphosphate(3-)  (intracellular)
   Genes: MetaCyc_GH2C_741_MONOMER or MetaCyc_GH2C_1309_MONOMER or MetaCyc_GH2C_2028_MONOMER

140. MNXR64149_i, EC 6.2.1.-
   diphosphate(3-) + AMP + a straight chain 2,3,4-saturated fatty acyl CoA ⇌ CoA + ATP + a straight chain 2,3,4-saturated fatty acid  (intracellular)
   Genes: MetaCyc_GH2C_741_MONOMER or MetaCyc_GH2C_1309_MONOMER or MetaCyc_GH2C_2028_MONOMER

141. MNXR64148_i, EC 1.2.1.-
   H2O + fatty aldehyde + NAD(+) ⇌ 2 H(+) + NADH(2-) + a straight chain 2,3,4-saturated fatty acid  (intracellular)

142. MNXR63912_i, EC 1.6.5.3, 1.6.5.9
   H(+) + NADH(2-) + L-glutamine residue ⇌ an ubiquinol + NAD(+)  (intracellular)
   Genes: MetaCyc_GH2C_647_MONOMER or MetaCyc_GH2C_3408_MONOMER or MetaCyc_GH2C_3409_MONOMER or MetaCyc_GH2C_3410_MONOMER or MetaCyc_GH2C_3413_MONOMER or MetaCyc_GH2C_3415_MONOMER

143. MNXR61449_i, EC 1.10.2.2
   2 a reduced c-type cytochrome + L-glutamine residue ⇌ an ubiquinol + 2 ferricytochrome c  (intracellular)

144. MNXR62045_i, EC 1.6.5.3
   5 H(+) + NADH(2-) + L-glutamine residue ⇌ 4 H(+) + an ubiquinol + NAD(+)  (intracellular)
   Genes: MetaCyc_GH2C_647_MONOMER or MetaCyc_GH2C_3408_MONOMER or MetaCyc_GH2C_3409_MONOMER or MetaCyc_GH2C_3410_MONOMER or MetaCyc_GH2C_3413_MONOMER or MetaCyc_GH2C_3415_MONOMER

145. MNXR63984_i
   H(+) + an ubiquinol + (S)-1-pyrroline-5-carboxylate ⇌ L-proline + L-glutamine residue  (intracellular)
   Genes: MetaCyc_GH2C_3052_MONOMER

146. MNXR63940_i, EC 1.7.99.4
   nitrite + H2O + L-glutamine residue ⇌ an ubiquinol + nitrate  (intracellular)
   Genes: MetaCyc_GH2C_1612_MONOMER or MetaCyc_GH2C_1615_MONOMER

147. MNXR63948_i, EC 1.3.5.2, 1.3.99.11
   (S)-dihydroorotate + L-glutamine residue ⇌ an ubiquinol + orotate  (intracellular)
   Genes: MetaCyc_GH2C_1133_MONOMER

148. MNXR62587_i, EC 1.10.3.10, 1.10.3.11
   5 H(+) + 2 H2O + 2 L-glutamine residue ⇌ 5 H(+) + 2 an ubiquinol + dioxygen  (intracellular)
   Genes: MetaCyc_GH2C_637_MONOMER

149. MNXR63906_i, EC 1.10.3.-
   4 H(+) + 2 H2O + 2 L-glutamine residue ⇌ 4 H(+) + 2 an ubiquinol + dioxygen  (intracellular)
   Genes: MetaCyc_GH2C_637_MONOMER

150. MNXR63900_i, EC 1.1.5.3
   L-glutamine residue + sn-glycerol 3-phosphate(2-) ⇌ an ubiquinol + glycerone phosphate  (intracellular)
   Genes: MetaCyc_GH2C_2183_MONOMER

151. MNXR64189_i, EC 1.3.5.1
   succinate(2-) + L-glutamine residue ⇌ an ubiquinol + fumarate(2-)  (intracellular)
   Genes: MetaCyc_GH2C_2701_MONOMER

152. MNXR22505_i, EC 4.3.2.1
   L-canavanine + fumarate(2-) ⇌ canavaninosuccinate  (intracellular)
   Genes: MetaCyc_GH2C_2798_MONOMER

153. MNXR20784_i, EC 6.3.4.5
   H(+) + canavaninosuccinate + diphosphate(3-) + AMP ⇌ O-ureidohomoserine + ATP + L-aspartate(1-)  (intracellular)
   Genes: MetaCyc_GH2C_2799_MONOMER

154. MNXR36924_i, EC 3.4.13.21
   an L-amino acid + L-aspartate(1-) ⇌ a dipetide with aspartate at N-terminal + H2O  (intracellular)
   Genes: MetaCyc_GH2C_2852_MONOMER

155. MNXR52112_i, EC 1.3.5.4
   succinate(2-) + a menaquinone ⇌ a menaquinol + fumarate(2-)  (intracellular)
   Genes: MetaCyc_GH2C_2702_MONOMER

156. MNXR52452_i, EC 1.1.5.4
   a menaquinol + oxaloacetate ⇌ a menaquinone + (S)-malate  (intracellular)
   Genes: MetaCyc_GH2C_1517_MONOMER

157. MNXR63934_i, EC 1.3.5.3
   protoporphyrinogen(2-) + 3 a menaquinone ⇌ 3 a menaquinol + Protoporphyrin  (intracellular)

158. MNXR37177_i, EC 1.1.5.4
   a quinone + (S)-malate ⇌ a quinol + oxaloacetate  (intracellular)
   Genes: MetaCyc_GH2C_2773_MONOMER or MetaCyc_GH2C_1517_MONOMER

159. NADPH:quinone oxidoreductase, EC 1.6.5.10, 1.6.5.2
   H(+) + a quinone + NADPH ⇌ a quinol + NADP(+)  (intracellular)
   Genes: MetaCyc_GH2C_1930_MONOMER or MetaCyc_GH2C_2370_MONOMER

160. MNXR3069_i, EC 1.1.1.42
   D-threo-isocitrate(3-) + NADP(+) ⇌ CO(2) + 2-oxoglutarate + NADPH  (intracellular)
   Genes: MetaCyc_GH2C_2774_MONOMER

161. 2-Oxoglutarate carboxy-lyase, EC 4.1.1.71
   H(+) + 2-oxoglutarate ⇌ CO(2) + 4-oxobutanoate  (intracellular)
   Genes: MetaCyc_GH2C_2895_MONOMER

162. MNXR61463_i, EC 1.2.4.4
   H(+) + 3-methyl-2-oxobutanoate + an [apo BCAA dehydrogenase E2 protein] N6-lipoyl-L-lysine ⇌ an [apo BCAA dehydrogenase E2 protein] N6-S-[2-methylpropanoyl]dihydrolipoyl-L-lysine + CO(2)  (intracellular)
   Genes: MetaCyc_GH2C_2400_MONOMER

163. MNXR19382_i, EC 2.3.1.168
   isobutyryl-CoA + an [apo BCAA dehydrogenase E2 protein] N6-dihydrolipoyl-L-lysine ⇌ an [apo BCAA dehydrogenase E2 protein] N6-S-[2-methylpropanoyl]dihydrolipoyl-L-lysine + CoA  (intracellular)
   Genes: MetaCyc_GH2C_1038_MONOMER

164. MNXR9219_i, EC 2.1.1.196
   2 H(+) + S-adenosyl-L-methionine + cobalt-precorrin-7 ⇌ CO(2) + S-adenosyl-L-homocysteine + cobalt-precorrin-8x  (intracellular)
   Genes: MetaCyc_GH2C_1640_MONOMER

165. MNXR37818_i
   cobalt-precorrin-8x ⇌ cobyrinate  (intracellular)
   Genes: MetaCyc_GH2C_1638_MONOMER

166. MNXR63614_i, EC 6.3.5.11
   2 H2O + 2 ATP + 2 L-glutamine zwitterion + cobyrinate ⇌ 3 H(+) + 2 ADP + 2 L-glutamate + 2 phosphate + cob(II)yrinic acid a,c diamide(4-)  (intracellular)
   Genes: MetaCyc_GH2C_3574_MONOMER or MetaCyc_GH2C_1216_MONOMER or MetaCyc_GH2C_1644_MONOMER or MetaCyc_GH2C_3539_MONOMER

167. MNXR62101_i, EC 1.16.8.1
   3 H(+) + flavin mononucleotide + 2 cob(I)yrinate a,c-diamide ⇌ FMNH2 + 2 cob(II)yrinic acid a,c diamide(4-)  (intracellular)

168. MNXR55404_i, EC 1.14.14.5
   H(+) + H2O + glycolaldehyde + flavin mononucleotide + HSO(3)(-) ⇌ 2-hydroxyethane-1-sulfonate + FMNH2 + dioxygen  (intracellular)
   Genes: MetaCyc_GH2C_2715_MONOMER

169. MNXR55407_i, EC 1.14.14.5
   H(+) + butanal + H2O + flavin mononucleotide + HSO(3)(-) ⇌ FMNH2 + dioxygen + butane-1-sulfonate  (intracellular)
   Genes: MetaCyc_GH2C_2715_MONOMER

170. RXN-13991
   a 7,8-dihydroxy-long-chain acyl-[acp]: + dioxygen + a reduced flavodoxin ⇌ 7-oxoheptanoyl-[acyl-carrier-protein]: + an n-alkanal + 2 H2O + an oxidized flavodoxin  (intracellular)

171. RXN-13834
   acyl-[acyl-carrier protein] + 2 a reduced flavodoxin + 3 dioxygen ⇌ a pimelyl-[acp] + an n-alkanal + 2 an oxidized flavodoxin + 3 H2O + H(+)  (intracellular)

172. RXN-13836
   a 7-hydroxy-long-chain acyl-[acp]: + a reduced flavodoxin + dioxygen ⇌ a 7,8-dihydroxy-long-chain acyl-[acp]: + an oxidized flavodoxin + H2O  (intracellular)

173. RXN-13835
   acyl-[acyl-carrier protein] + a reduced flavodoxin + dioxygen ⇌ a 7-hydroxy-long-chain acyl-[acp]: + an oxidized flavodoxin + H2O  (intracellular)

174. MNXR24363_i
   H2O + dCTP(3-) + an oxidized flavodoxin ⇌ a reduced flavodoxin + CTP(3-)  (intracellular)

175. MNXR49917_i, EC 1.97.1.4
   S-adenosyl-L-methionine + a reduced flavodoxin + a [formate C acetyltransferase]-glycine ⇌ a [formate C acetyltransferase]-glycin -2-yl radical + a flavodoxin semiquinone + 5'-deoxyadenosine + L-methionine zwitterion  (intracellular)
   Genes: MetaCyc_GH2C_3505_MONOMER

176. MNXR49860_i, EC 2.8.1.-
   H(+) + S-adenosyl-L-homocysteine + 5'-deoxyadenosine + L-methionine zwitterion + an unsulfurated sulfur acceptor + 2-methylthio-N-6-isopentyl adenosine-37 tRNA ⇌ 2 S-adenosyl-L-methionine + N-6-isopentyl adenosine-37 tRNA + S-sulfanyl-[acceptor]  (intracellular)
   Genes: MetaCyc_GH2C_1281_MONOMER

177. MNXR49040_i, EC 2.8.1.6
   H(+) + biotin + 2 5'-deoxyadenosine + 2 L-methionine zwitterion + an unsulfurated sulfur acceptor ⇌ dethiobiotin(1-) + 2 S-adenosyl-L-methionine + S-sulfanyl-[acceptor]  (intracellular)
   Genes: MetaCyc_GH2C_1962_MONOMER

178. MNXR49618_i
   an L-cysteine desulfurase + S-sulfanyl-[acceptor] ⇌ an [L-cysteine desulfurase]-S-sulfanyl-L-cysteine + a sulfur acceptor  (intracellular)
   Genes: MetaCyc_GH2C_2627_MONOMER

179. MNXR22265_i
   AMP + an L-cysteine desulfurase + a thiocarboxy-adenylated-[ThiS-Protein] ⇌ an [L-cysteine desulfurase]-S-sulfanyl-L-cysteine + a carboxy-adenylated-[ThiS sulfur-carrier protein]  (intracellular)

180. MNXR22178_i, EC 2.8.1.11
   a carboxy-adenylated small subunit of molybdopterin synthase + an [L-cysteine desulfurase]-S-sulfanyl-L-cysteine ⇌ a thiocarboxylated small subunit of molybdopterin synthase + AMP + an L-cysteine desulfurase  (intracellular)

181. MNXR63500_i, EC 2.8.1.12
   2 a small subunit of molybdopterin synthase + molybdopterin(3-) ⇌ 2 a thiocarboxylated small subunit of molybdopterin synthase + precursor Z + H2O  (intracellular)
   Genes: MetaCyc_GH2C_817_MONOMER or MetaCyc_GH2C_1434_MONOMER

182. MNXR9544_i, EC 4.1.99.18
   diphosphate(3-) + precursor Z ⇌ GTP  (intracellular)
   Genes: MetaCyc_GH2C_1435_MONOMER

183. MNXR24160_i, EC 2.8.1.7
   L-cysteine zwitterion + an L-cysteine desulfurase ⇌ L-alanine zwitterion + an [L-cysteine desulfurase]-S-sulfanyl-L-cysteine  (intracellular)
   Genes: MetaCyc_GH2C_2627_MONOMER

184. MNXR49832_i, EC 2.8.1.7
   L-cysteine zwitterion + a [ThiI sulfur-carrier protein]-L-cysteine ⇌ a [ThiI sulfur-carrier protein]-S-sulfanylcysteine + L-alanine zwitterion  (intracellular)
   Genes: MetaCyc_GH2C_2627_MONOMER

185. MNXR24016_i
   a ThiI sulfur-carrier protein + AMP + a thiocarboxy-adenylated-[ThiS-Protein] ⇌ a [ThiI sulfur-carrier protein]-S-sulfanylcysteine + a carboxy-adenylated-[ThiS sulfur-carrier protein]  (intracellular)

186. MNXR24017_i, EC 2.7.7.73
   diphosphate(3-) + a carboxy-adenylated-[ThiS sulfur-carrier protein] ⇌ a ThiS sulfur-carrier protein + ATP  (intracellular)

187. MNXR24802_i, EC 2.8.1.10
   2-iminoacetate + 1-deoxy-D-xylulose 5-phosphate(2-) + a thiocarboxy-adenylated-[ThiS-Protein] ⇌ a ThiS sulfur-carrier protein + 2 H2O + (R,Z)- 2-(2-carboxy-4-methylthiazol-5(2H)-ylidene)ethyl phosphate  (intracellular)
   Genes: MetaCyc_GH2C_698_MONOMER

188. MNXR62641_i, EC 2.5.1.3
   2 H(+) + 2-Methyl-4-amino-5-hydroxymethylpyrimidine diphosphate + (R,Z)- 2-(2-carboxy-4-methylthiazol-5(2H)-ylidene)ethyl phosphate ⇌ diphosphate(3-) + CO(2) + thiamine(1+) monophosphate(2-)  (intracellular)
   Genes: MetaCyc_GH2C_2022_MONOMER

189. MNXR62640_i, EC 2.5.1.3
   2 H(+) + 2-Methyl-4-amino-5-hydroxymethylpyrimidine diphosphate + 2-(2-carboxy-4-methylthiazol-5-yl)ethyl phosphate ⇌ diphosphate(3-) + CO(2) + thiamine(1+) monophosphate(2-)  (intracellular)
   Genes: MetaCyc_GH2C_2022_MONOMER

190. MNXR64061_i, EC 6.4.1.3
   H(+) + 2-carboxyl-cerotoyl-CoA ⇌ hexacosanoyl-CoA + CO(2)  (intracellular)
   Genes: MetaCyc_GH2C_1921_MONOMER

191. (S)-3-methyl-2-oxopentanoate:NAD+ 2-oxidoreductase (CoA-methylbutanoylating), EC 1.2.1.-, 1.2.1.25
   CoA + (S)-3-methyl-2-oxovalerate + NAD(+) ⇌ NADH(2-) + CO(2) + 2-methylbutanoyl-CoA  (intracellular)
   Genes: MetaCyc_GH2C_1039_MONOMER

192. MNXR36760_i, EC 1.3.8.5
   an oxidized electron-transfer flavoprotein + 2-methylbutanoyl-CoA ⇌ a reduced electron-transfer flavoprotein + 2-methylbut-2-enoyl-CoA  (intracellular)

193. MNXR20180_i, EC 1.3.8.1
   crotonoyl-CoA(4-) + a reduced electron-transfer flavoprotein ⇌ an oxidized electron-transfer flavoprotein + butanoyl-CoA  (intracellular)

194. MNXR24757_i, EC 1.5.8.3
   H2O + an oxidized electron-transfer flavoprotein + sarcosine ⇌ a reduced electron-transfer flavoprotein + glycine + formaldehyde  (intracellular)

195. MNXR61857_i, EC 1.3.8.-
   an oxidized electron-transfer flavoprotein + a 2,3,4-saturated fatty acyl CoA ⇌ a reduced electron-transfer flavoprotein + a trans-2-enoyl-CoA  (intracellular)

196. MNXR22911_i, EC 4.2.1.119
   H2O + a trans-2-enoyl-CoA ⇌ a (3R)-3-hydroxyacyl-CoA  (intracellular)
   Genes: MetaCyc_GH2C_1091_MONOMER or MetaCyc_GH2C_1572_MONOMER or MetaCyc_GH2C_1922_MONOMER or MetaCyc_GH2C_2723_MONOMER

197. MNXR22956_i, EC 4.2.1.17
   a cis-2-enoyl-CoA + H2O ⇌ a (3R)-3-hydroxyacyl-CoA  (intracellular)
   Genes: MetaCyc_GH2C_1091_MONOMER or MetaCyc_GH2C_1572_MONOMER or MetaCyc_GH2C_1922_MONOMER or MetaCyc_GH2C_2723_MONOMER

198. MNXR20609_i, EC 5.1.2.3
   a (3R)-3-hydroxyacyl-CoA ⇌ a (3S)-3-hydroxyacyl-CoA  (intracellular)

199. MNXR20333_i, EC 4.2.1.17, 4.2.1.74
   H2O + a trans-2-enoyl-CoA ⇌ a (3S)-3-hydroxyacyl-CoA  (intracellular)
   Genes: MetaCyc_GH2C_1091_MONOMER or MetaCyc_GH2C_1572_MONOMER or MetaCyc_GH2C_1922_MONOMER or MetaCyc_GH2C_2723_MONOMER

200. MNXR61444_i, EC 1.1.1.211, 1.1.1.35
   H(+) + NADH(2-) + 3-oxo-fatty acyl-CoA(4-) ⇌ a (3S)-3-hydroxyacyl-CoA + NAD(+)  (intracellular)
   Genes: MetaCyc_GH2C_3050_MONOMER

201. MNXR20704_i, EC 1.2.1.3
   H2O + octanal + NAD(+) ⇌ 2 H(+) + NADH(2-) + octanoate  (intracellular)
   Genes: MetaCyc_GH2C_439_MONOMER or MetaCyc_GH2C_442_MONOMER or MetaCyc_GH2C_893_MONOMER or MetaCyc_GH2C_970_MONOMER or MetaCyc_GH2C_1571_MONOMER or MetaCyc_GH2C_1577_MONOMER or MetaCyc_GH2C_3260_MONOMER

202. MNXR61443_i, EC 1.1.1.178
   H(+) + NADH(2-) + 2-methylacetoacetyl-CoA(4-) ⇌ 2-methyl-3-hydroxybutyryl-CoA + NAD(+)  (intracellular)
   Genes: MetaCyc_GH2C_1165_MONOMER

203. MNXR64201_i, EC 4.2.1.17
   H2O + 2-methylbut-2-enoyl-CoA ⇌ 2-methyl-3-hydroxybutyryl-CoA  (intracellular)
   Genes: MetaCyc_GH2C_1091_MONOMER or MetaCyc_GH2C_1572_MONOMER or MetaCyc_GH2C_1922_MONOMER or MetaCyc_GH2C_2723_MONOMER

204. MNXR23954_i, EC 1.3.1.9
   H(+) + NADH(2-) + a trans hexadecenoyl-[acp] ⇌ a palmitoyl-[acp] + NAD(+)  (intracellular)

205. MNXR37887_i, EC 3.1.2.14
   H2O + a palmitoyl-[acp] ⇌ H(+) + palmitate + holo-[acyl-carrier protein]  (intracellular)

206. MNXR37315_i, EC 2.3.1.41
   a 3-oxo-cis-Δ7-tetradecenoyl-[acp] + CO(2) + holo-[acyl-carrier protein] ⇌ a cis-Δ5-dodecenoyl-[acp] + a malonyl-[acp]  (intracellular)
   Genes: MetaCyc_GH2C_833_MONOMER

207. MNXR64009_i, EC 2.3.1.41
   a cis-delta17-C36:1-[acp] + a malonyl-[acp] ⇌ a cis-delta19-3-oxo-C38:1-[acp] + CO(2) + holo-[acyl-carrier protein]  (intracellular)
   Genes: MetaCyc_GH2C_833_MONOMER

208. MNXR64020_i, EC 2.3.1.41
   a cis-delta11-3-oxo-C30:1-[acp] + CO(2) + holo-[acyl-carrier protein] ⇌ a cis-delta9-C28:1-[acp] + a malonyl-[acp]  (intracellular)
   Genes: MetaCyc_GH2C_833_MONOMER

209. MNXR64045_i, EC 2.3.1.41
   a cis-delta5-C24:1-[acp] + a malonyl-[acp] ⇌ a cis-delta7-3-oxo-C26:1-[acp] + CO(2) + holo-[acyl-carrier protein]  (intracellular)
   Genes: MetaCyc_GH2C_833_MONOMER

210. MNXR37885_i, EC 2.3.1.41
   CO(2) + a 3-oxo-palmitoyl-[acp] + holo-[acyl-carrier protein] ⇌ a myristoyl-[acp] + a malonyl-[acp]  (intracellular)
   Genes: MetaCyc_GH2C_833_MONOMER

211. MNXR23953_i, EC 1.3.1.9
   H(+) + NADH(2-) + a trans tetradec-2-enoyl-[acp] ⇌ a myristoyl-[acp] + NAD(+)  (intracellular)

212. MNXR63797_i, EC 2.3.1.41
   H(+) + a myristoyl-[acp] + malonyl-CoA ⇌ CoA + CO(2) + a 3-oxo-palmitoyl-[acp]  (intracellular)
   Genes: MetaCyc_GH2C_833_MONOMER

213. MNXR23882_i, EC 1.1.1.100
   H(+) + NADPH + a 3-oxo-palmitoyl-[acp] ⇌ an (R)-3-hydroxypalmitoyl-[acp] + NADP(+)  (intracellular)

214. MNXR20008_i, EC 4.2.1.59
   H2O + a trans hexadecenoyl-[acp] ⇌ an (R)-3-hydroxypalmitoyl-[acp]  (intracellular)

215. MNXR23878_i, EC 1.1.1.100
   H(+) + NADPH + a 3-oxo-myristoyl-[acp] ⇌ NADP(+) + an (3R)-3-hydroxymyristoyl-[acp]  (intracellular)

216. MNXR23879_i, EC 4.2.1.59
   H2O + a trans tetradec-2-enoyl-[acp] ⇌ an (3R)-3-hydroxymyristoyl-[acp]  (intracellular)
   Genes: MetaCyc_GH2C_3392_MONOMER

217. MNXR23874_i, EC 1.1.1.100
   H(+) + NADPH + a 3-oxo-dodecanoyl-[acp] ⇌ a (R)-3-hydroxydodecanoyl-[acp] + NADP(+)  (intracellular)

218. MNXR23875_i, EC 4.2.1.59
   H2O + a trans dodec-2-enoyl-[acp] ⇌ a (R)-3-hydroxydodecanoyl-[acp]  (intracellular)

219. MNXR23871_i, EC 1.1.1.100
   H(+) + NADPH + a 3-oxo-decanoyl-[acp] ⇌ NADP(+) + an (R)-3-hydroxydecanoyl-[acp]  (intracellular)

220. MNXR20342_i, EC 4.2.1.59
   H2O + a trans-Δ2-decenoyl-[acp] ⇌ an (R)-3-hydroxydecanoyl-[acp]  (intracellular)

221. MNXR23868_i, EC 1.1.1.100
   H(+) + NADPH + a 3-oxo-octanoyl-[acp] ⇌ a (R)-3-hydroxyoctanoyl-[acp] + NADP(+)  (intracellular)

222. MNXR20007_i, EC 4.2.1.59
   H2O + a trans oct-2-enoyl-[acp] ⇌ a (R)-3-hydroxyoctanoyl-[acp]  (intracellular)

223. MNXR23861_i, EC 1.1.1.100
   H(+) + NADPH + an acetoacetyl-[acp] ⇌ NADP(+) + a (R)-3-hydroxybutanoyl-[acp]  (intracellular)

224. MNXR20006_i, EC 4.2.1.59
   H2O + a crotonyl-[acp] ⇌ a (R)-3-hydroxybutanoyl-[acp]  (intracellular)

225. MNXR23864_i, EC 1.1.1.100
   H(+) + NADPH + a 3-oxo-hexanoyl-[acp] ⇌ an (R)-3-hydroxyhexanoyl-[acp] + NADP(+)  (intracellular)

226. MNXR23865_i, EC 4.2.1.59
   H2O + a trans hex-2-enoyl-[acp] ⇌ an (R)-3-hydroxyhexanoyl-[acp]  (intracellular)

227. reduced-riboflavin:NADP+ oxidoreductase, EC 1.5.1.30, 1.5.1.41
   2 H(+) + riboflavin + NADPH ⇌ H(+) + reduced riboflavin + NADP(+)  (intracellular)
   Genes: MetaCyc_GH2C_618_MONOMER or MetaCyc_GH2C_2716_MONOMER

228. RXN-14050
   1-pyrroline-3-hydroxy-5-carboxylate + NADP(+) + 2 H2O ⇌ NADPH + H(+) + 4-hydroxy-L-glutamate: C5H8NO5  (intracellular)
   Genes: MetaCyc_GH2C_333_MONOMER

229. MNXR20965_i, EC 1.1.1.100
   H(+) + a 3-oxo-cis-Δ7-tetradecenoyl-[acp] + NADPH ⇌ a 3R-hydroxy cis Δ7-tetradecenoyl-[acp] + NADP(+)  (intracellular)

230. MNXR20966_i, EC 4.2.1.59
   a 3R-hydroxy cis Δ7-tetradecenoyl-[acp] ⇌ a trans-Δ3-cis-Δ7-tetradecenoyl-[acp] + H2O  (intracellular)

231. MNXR20967_i, EC 1.3.1.10
   H(+) + a trans-Δ3-cis-Δ7-tetradecenoyl-[acp] + NADPH ⇌ a cis-Δ7-tetradecenoyl-[acp] + NADP(+)  (intracellular)

232. MNXR37316_i, EC 2.3.1.41
   a 3-oxo-cis-Δ9-hexadecenoyl-[acp] + CO(2) + holo-[acyl-carrier protein] ⇌ a cis-Δ7-tetradecenoyl-[acp] + a malonyl-[acp]  (intracellular)

233. MNXR64034_i, EC 2.3.1.41
   a cis-delta11-C30:1-[acp] + a malonyl-[acp] ⇌ a cis-delta13-3-oxo-C32:1-[acp] + CO(2) + holo-[acyl-carrier protein]  (intracellular)
   Genes: MetaCyc_GH2C_833_MONOMER

234. MNXR63775_i, EC 3.1.2.14
   H2O + a stearoyl-[acp] ⇌ H(+) + stearate + holo-[acyl-carrier protein]  (intracellular)

235. MNXR64047_i, EC 2.3.1.41
   a cis-delta13-C32:1-[acp] + a malonyl-[acp] ⇌ a cis-delta15-3-oxo-C34:1-[acp] + CO(2) + holo-[acyl-carrier protein]  (intracellular)
   Genes: MetaCyc_GH2C_833_MONOMER

236. MNXR64038_i, EC 2.3.1.41
   a cis-docos-3-enoyl-[acp] + a malonyl-[acp] ⇌ a cis-delta5-3-oxo-C24:1-[acp] + CO(2) + holo-[acyl-carrier protein]  (intracellular)
   Genes: MetaCyc_GH2C_833_MONOMER

237. MNXR36837_i, EC 2.3.1.41
   CO(2) + a 3-oxoacyl-[acp] + holo-[acyl-carrier protein] ⇌ a 2,3,4-saturated fatty acyl-[acp] + a malonyl-[acp]  (intracellular)
   Genes: MetaCyc_GH2C_834_MONOMER or MetaCyc_GH2C_833_MONOMER

238. MNXR20330_i, EC 1.3.1.9
   H(+) + NADH(2-) + a trans-2-enoyl-[acyl-carrier protein] ⇌ a 2,3,4-saturated fatty acyl-[acp] + NAD(+)  (intracellular)

239. MNXR20331_i, EC 1.3.1.10
   H(+) + a trans-2-enoyl-[acyl-carrier protein] + NADPH ⇌ NADP(+) + a 2,3,4-saturated fatty acyl-[acp]  (intracellular)

240. MNXR63931_i, EC 2.3.1.51
   a 1,2-diacylglycerol-3-phosphate + holo-[acyl-carrier protein] ⇌ 1-acyl-sn-glycerol 3-phosphate + a 2,3,4-saturated fatty acyl-[acp]  (intracellular)

241. acyl-ACP:1-acyl-sn-glycerol-3-phosphate 2-O-acyltransferase, EC 2.3.1.51
   a 1,2-diacylglycerol-3-phosphate + holo-[acyl-carrier protein] ⇌ 1-acyl-sn-glycerol 3-phosphate + acyl-[acyl-carrier protein]  (intracellular)
   Genes: MetaCyc_GH2C_2265_MONOMER

242. acyl-ACP:sn-glycerol-3-phosphate 1-O-acyltransferase, EC 2.3.1.15
   sn-glycerol 3-phosphate(2-) + acyl-[acyl-carrier protein] ⇌ 1-acyl-sn-glycerol 3-phosphate + holo-[acyl-carrier protein]  (intracellular)
   Genes: MetaCyc_GH2C_1163_MONOMER or MetaCyc_GH2C_1677_MONOMER

243. MNXR37884_i, EC 2.3.1.41
   CO(2) + a 3-oxo-myristoyl-[acp] + holo-[acyl-carrier protein] ⇌ a dodecanoyl-[acp] + a malonyl-[acp]  (intracellular)

244. MNXR37881_i, EC 2.3.1.41
   CO(2) + a 3-oxo-octanoyl-[acp] + holo-[acyl-carrier protein] ⇌ a malonyl-[acp] + a hexanoyl-[acp]  (intracellular)

245. MNXR24531_i, EC 2.3.1.41
   CoA + CO(2) + a 3-oxo-behenoyl-[acp] ⇌ icosanoyl-CoA(4-) + a malonyl-[acp]  (intracellular)
   Genes: MetaCyc_GH2C_833_MONOMER

246. MNXR37882_i, EC 2.3.1.41
   CO(2) + a 3-oxo-decanoyl-[acp] + holo-[acyl-carrier protein] ⇌ an octanoyl-[acp] + a malonyl-[acp]  (intracellular)

247. MNXR23950_i, EC 1.3.1.9
   H(+) + NADH(2-) + a trans oct-2-enoyl-[acp] ⇌ an octanoyl-[acp] + NAD(+)  (intracellular)

248. MNXR63794_i, EC 2.3.1.41
   H(+) + an octanoyl-[acp] + malonyl-CoA ⇌ CoA + CO(2) + a 3-oxo-decanoyl-[acp]  (intracellular)
   Genes: MetaCyc_GH2C_833_MONOMER

249. MNXR55224_i, EC 2.5.1.74
   H(+) + 1,4-dihydroxy-2-naphthoate + all-trans-Octaprenyl diphosphate ⇌ diphosphate(3-) + CO(2) + 2-demethylmenaquinol-8  (intracellular)
   Genes: MetaCyc_GH2C_2898_MONOMER

250. MNXR710_i, EC 2.1.1.163
   H(+) + S-adenosyl-L-homocysteine + menaquinol-8 ⇌ S-adenosyl-L-methionine + 2-demethylmenaquinol-8  (intracellular)
   Genes: MetaCyc_GH2C_2245_MONOMER

251. S-adenosyl-L-methionine:fluoride adenosyltransferase, EC 2.5.1.63
   5'-deoxy-5'-fluoroadenosine + L-methionine zwitterion ⇌ S-adenosyl-L-methionine + fluoride  (intracellular)

252. MNXR32316_i, EC 2.1.1.152
   H(+) + S-adenosyl-L-homocysteine + acetate + precorrin-6A ⇌ precorrin-5(8-) + S-adenosyl-L-methionine + H2O  (intracellular)
   Genes: MetaCyc_GH2C_1641_MONOMER

253. MNXR37815_i, EC 2.1.1.151
   H(+) + S-adenosyl-L-homocysteine + cobalt-precorrin-3 ⇌ S-adenosyl-L-methionine + cobalt-precorrin-2  (intracellular)
   Genes: MetaCyc_GH2C_1641_MONOMER

254. MNXR57541_i, EC 2.1.1.221
   H(+) + S-adenosyl-L-homocysteine + N1-methylguanine9 in tRNA ⇌ guanine9 in tRNA + S-adenosyl-L-methionine  (intracellular)
   Genes: MetaCyc_GH2C_1176_MONOMER

255. MNXR57540_i, EC 2.1.1.228
   H(+) + S-adenosyl-L-homocysteine + N1-methylguanine37 in tRNA ⇌ guanine37 in tRNA + S-adenosyl-L-methionine  (intracellular)
   Genes: MetaCyc_GH2C_1176_MONOMER

256. MNXR61903_i, EC 2.1.1.80
   S-adenosyl-L-methionine + peptidyl-glutamate ⇌ a protein-L-glutamate--O5-methyl-ester + S-adenosyl-L-homocysteine  (intracellular)
   Genes: MetaCyc_GH2C_2548_MONOMER or MetaCyc_GH2C_2242_MONOMER

257. MNXR62022_i, EC 3.1.1.61
   methanol + peptidyl-glutamate ⇌ a protein-L-glutamate--O5-methyl-ester + H2O  (intracellular)
   Genes: MetaCyc_GH2C_1217_MONOMER

258. MNXR24116_i
   H(+) + S-adenosyl-L-homocysteine + a [protein]-N5-methyl-L-glutamine ⇌ S-adenosyl-L-methionine + a [protein]-L-glutamine  (intracellular)
   Genes: MetaCyc_GH2C_3435_MONOMER

259. MNXR61515_i, EC 2.3.2.13
   an alkylamine + a [protein]-L-glutamine ⇌ NH4(+) + a protein-N5-alkylglutamine  (intracellular)
   Genes: MetaCyc_GH2C_293_MONOMER

260. MNXR24226_i
   H(+) + NH4(+) ⇌ NH4(+)  (intracellular)

261. N-carbamoyl-L-amino acid amidohydrolase, EC 3.5.1.87
   CO(2) + NH4(+) + an L-amino acid ⇌ N-carbamoyl-L-amino acid + H2O  (intracellular)
   Genes: MetaCyc_GH2C_1812_MONOMER or MetaCyc_GH2C_3291_MONOMER

262. 4-amino-5-aminomethyl-2-methylpyrimidine aminohydrolase, EC 3.5.99.2
   H2O + 4-amino-5-aminomethyl-2-methylpyrimidine ⇌ NH4(+) + 4-amino-5-hydroxymethyl-2-methylpyrimidine  (intracellular)
   Genes: MetaCyc_GH2C_691_MONOMER

263. MNXR5106_i, EC 3.5.99.2
   H2O + thiamine(1+) ⇌ H(+) + 4-amino-5-hydroxymethyl-2-methylpyrimidine + 5-(2-hydroxyethyl)-4-methylthiazole  (intracellular)
   Genes: MetaCyc_GH2C_691_MONOMER

264. pyridoxal 5'-phosphate synthase (glutamine hydrolyzing), EC 4.3.3.6
   H(+) + pyridoxal 5'-phosphate + 4 H2O + phosphate ⇌ NH4(+) + D-glyceraldehyde 3-phosphate + D-ribose 5-phosphate  (intracellular)
   Genes: MetaCyc_GH2C_16_MONOMER

265. pyridoxal 5'-phosphate synthase (glutamine hydrolyzing), EC 4.3.3.6
   H(+) + pyridoxal 5'-phosphate + 3 H2O + L-glutamate + phosphate ⇌ L-glutamine zwitterion + D-glyceraldehyde 3-phosphate + D-ribose 5-phosphate  (intracellular)
   Genes: MetaCyc_GH2C_16_MONOMER

266. MNXR63001_i
   L-glutamate + N-acetylglutaminylglutamine amide ⇌ L-glutamine zwitterion + N-acetylglutaminylglutamine  (intracellular)
   Genes: MetaCyc_GH2C_17_MONOMER or MetaCyc_GH2C_84_MONOMER

267. MNXR63000_i
   H(+) + CoA + H2O + N-acetylglutaminylglutamine ⇌ acetyl-CoA(4-) + 2 L-glutamine zwitterion  (intracellular)

268. MNXR55229_i
   3 H(+) + acetyl-CoA(4-) + 3-hydroxyadipyl-CoA ⇌ CoA + 2-[(1R,6S)-1,6-dihydroxycyclohexa-2,4-dien-1-yl]acetyl-coA + 2 H2O  (intracellular)
   Genes: MetaCyc_GH2C_1091_MONOMER

269. MNXR63950_i, EC 2.3.1.16, 2.3.1.n11
   CoA + 3-oxo-5,6-dehydrosuberyl-CoA ⇌ acetyl-CoA(4-) + 2,3-dehydroadipyl-CoA  (intracellular)
   Genes: MetaCyc_GH2C_2098_MONOMER

270. MNXR63951_i, EC 4.2.1.17
   H2O + 2,3-dehydroadipyl-CoA ⇌ 3-hydroxyadipyl-CoA  (intracellular)
   Genes: MetaCyc_GH2C_1091_MONOMER or MetaCyc_GH2C_1572_MONOMER or MetaCyc_GH2C_1922_MONOMER or MetaCyc_GH2C_2723_MONOMER